Amino sugar and nucleotide sugar metabolism in Sulfolobus islandicus (strain M.14.25 / Kamchatka #1)
Subsystem of Path2Models BMID000000141535, a genome-scale metabolic model of Sulfolobus islandicus (strain M.14.25 / Kamchatka #1). It holds 16 reactions and 16 genes.
The model assigns no subsystems; reactions are grouped by the KEGG pathway of their KEGG reaction, so a group may be only a fragment of its pathway. Arrows are two-way because the pipeline did not curate directions.

reaction | equation | compartment | EC | gene rule | PMID
MNXR24865_i: UDP-glucose:NAD+ 6-oxidoreductase | H2O + UDP-D-glucose(2-) + 2 NAD(+) <=> 3 H(+) + 2 NADH(2-) + UDP-alpha-D-glucuronate(3-) | intracellular | 1.1.1.22 | M1425_RS03165 or MetaCyc_GI7C_657_MONOMER | -
MNXR55998_i: UDP-glucose 4-epimerase | UDP-D-glucose(2-) <=> UDP-alpha-D-galactose | intracellular | 5.1.3.2 | M1425_RS09880 | -
MNXR542_i: N-Acetyl-D-glucosamine-6-phosphate amidohydrolase | H2O + N-acetyl-D-glucosamine 6-phosphate <=> acetate + 2-ammonio-2-deoxy-D-glucopyranose 6-phosphate(1-) | intracellular | 3.5.1.25 | nagA or MetaCyc_GI7C_2744_MONOMER | -
MNXR37162_i: L-glutamine:D-fructose-6-phosphate isomerase (deaminating) | L-glutamine zwitterion + beta-D-fructofuranose 6-phosphate(2-) <=> 2-ammonio-2-deoxy-D-glucopyranose 6-phosphate(1-) + L-glutamate | intracellular | 2.6.1.16 | glmS or glmS or cobB or MetaCyc_GI7C_1783_MONOMER | -
MNXR37125_i: D-glucosamine-6-phosphate aminohydrolase (ketol isomerizing) | H2O + 2-ammonio-2-deoxy-D-glucopyranose 6-phosphate(1-) <=> NH4(+) + beta-D-fructofuranose 6-phosphate(2-) | intracellular | 3.5.99.6 | cobB or glmS or glmS | -
MNXR35757_i: alpha-D-Glucose 6-phosphate ketol-isomerase | beta-D-fructofuranose 6-phosphate(2-) <=> alpha-D-glucose 6-phosphate(2-) | intracellular | 5.3.1.9 | M1425_RS00450 | -
MNXR34277_i: alpha-D-Glucose 1-phosphate 1,6-phosphomutase | alpha-D-glucose 6-phosphate(2-) <=> alpha-D-glucose 1-phosphate(2-) | intracellular | 5.4.2.10, 5.4.2.2, 5.4.2.5, 5.4.2.6, 5.4.2.8 | glmM or MetaCyc_GI7C_2000_MONOMER | -
MNXR37123_i: UTP:alpha-D-glucose-1-phosphate uridylyltransferase | H(+) + diphosphate(3-) + UDP-D-glucose(2-) <=> H(+) + UTP (3-) + alpha-D-glucose 1-phosphate(2-) | intracellular | 2.7.7.9 | M1425_RS03170 | -
MNXR5200_i: UTP:N-acetyl-alpha-D-glucosamine-1-phosphate uridylyltransferase | H(+) + diphosphate(3-) + UDP-N-acetyl-alpha-D-glucosamine(2-) <=> H(+) + UTP (3-) + N-acetyl-alpha-D-glucosamine 1-phosphate(2-) | intracellular | 2.7.7.23 | spn or MetaCyc_GI7C_1442_MONOMER | -
MNXR2417_i: Acetyl-CoA:D-glucosamine-1-phosphate N-acetyltransferase | H(+) + CoA + N-acetyl-alpha-D-glucosamine 1-phosphate(2-) <=> acetyl-CoA(4-) + alpha-D-glucosamine 1-phosphate(1-) | intracellular | 2.3.1.157 | spn or MetaCyc_GI7C_1442_MONOMER | -
MNXR375_i: acetyl-CoA:D-glucosamine-6-phosphate N-acetyltransferase | H(+) + CoA + N-acetyl-D-glucosamine 6-phosphate <=> acetyl-CoA(4-) + 2-ammonio-2-deoxy-D-glucopyranose 6-phosphate(1-) | intracellular | 2.3.1.4 | nagA | -
MNXR4183_i: D-Glucosamine 1-phosphate 1,6-phosphomutase | alpha-D-glucosamine 1-phosphate(1-) <=> 2-ammonio-2-deoxy-D-glucopyranose 6-phosphate(1-) | intracellular | 5.4.2.10, 5.4.2.2 | MetaCyc_GI7C_2000_MONOMER | -
MNXR35641_i: D-mannose-6-phosphate aldose-ketose-isomerase | beta-D-fructofuranose 6-phosphate(2-) <=> D-mannopyranose 6-phosphate(2-) | intracellular | 5.3.1.8 | M1425_RS00450 or MetaCyc_GI7C_93_MONOMER | -
MNXR4351_i: D-mannose 6-phosphate 1,6-phosphomutase | alpha-D-mannose 1-phosphate(2-) <=> D-mannopyranose 6-phosphate(2-) | intracellular | 5.4.2.8 | glmM | -
MNXR3412_i: GTP:alpha-D-mannose-1-phosphate guanylyltransferase | H(+) + GTP + alpha-D-mannose 1-phosphate(2-) <=> diphosphate(3-) + GDP-alpha-D-mannose | intracellular | 2.7.7.13 | M1425_RS08930 | -
MNXR55693_i: GDP:D-mannose-1-phosphate guanylyltransferase | H(+) + GDP-alpha-D-mannose + phosphate <=> H(+) + GDP(2-) + alpha-D-mannose 1-phosphate(2-) | intracellular | 2.7.7.22 | M1425_RS08930 | -

Genes: M1425_RS00450, glmM, MetaCyc_GI7C_2000_MONOMER, M1425_RS03170, M1425_RS03165, MetaCyc_GI7C_657_MONOMER, MetaCyc_GI7C_93_MONOMER, M1425_RS08930, M1425_RS09880, glmS, cobB, MetaCyc_GI7C_1783_MONOMER, spn, MetaCyc_GI7C_1442_MONOMER, nagA, MetaCyc_GI7C_2744_MONOMER